# Fatty acid metabolism - Streptomyces koyangensis
KEGG pathway sky01212
Organism: Streptomyces koyangensis (Prokaryotes > Bacteria > Actinomycetota > Streptomyces)
Genes are placed on KEGG's reference pathway by orthology. The organism may not use every step.
Class: Pathway map

beta-Oxidation (module M00087, complete in this genome):
1) Palmitoyl-CoA => trans-Hexadec-2-enoyl-CoA. Palmitoyl-CoA + FAD <=> trans-Hexadec-2-enoyl-CoA + FADH2 (R01279, EC 1.3.3.6, 1.3.8.7, 1.3.8.8). Catalysed by acyl-CoA oxidase: D0C37_13490, D0C37_30895; acyl-CoA dehydrogenase: D0C37_27655; long-chain-acyl-CoA dehydrogenase: D0C37_03050, D0C37_22690.
2) trans-Hexadec-2-enoyl-CoA <=> (S)-3-Hydroxyhexadecanoyl-CoA. (S)-3-Hydroxyhexadecanoyl-CoA <=> trans-Hexadec-2-enoyl-CoA + H2O (R04738, EC 4.2.1.17). Catalysed by enoyl-CoA hydratase: D0C37_08455; 3-hydroxyacyl-CoA dehydrogenase / enoyl-CoA hydratase / 3-hydroxybutyryl-CoA epimerase: D0C37_03040.
3) (S)-3-Hydroxyhexadecanoyl-CoA <=> 3-Oxopalmitoyl-CoA. (S)-3-Hydroxyhexadecanoyl-CoA + NAD+ <=> 3-Oxopalmitoyl-CoA + NADH + H+ (R04737, EC 1.1.1.35). Catalysed by 3-hydroxyacyl-CoA dehydrogenase / enoyl-CoA hydratase / 3-hydroxybutyryl-CoA epimerase: D0C37_03040.
4) 3-Oxopalmitoyl-CoA <=> Tetradecanoyl-CoA + Acetyl-CoA. Tetradecanoyl-CoA + Acetyl-CoA <=> CoA + 3-Oxopalmitoyl-CoA (R03991, EC 2.3.1.16). Catalysed by acetyl-CoA acyltransferase: D0C37_05190.
5) Tetradecanoyl-CoA => trans-Tetradec-2-enoyl-CoA. Tetradecanoyl-CoA + FAD <=> trans-Tetradec-2-enoyl-CoA + FADH2 (R03990, EC 1.3.3.6, 1.3.8.7, 1.3.8.8). Catalysed by acyl-CoA oxidase: D0C37_13490, D0C37_30895; acyl-CoA dehydrogenase: D0C37_27655; long-chain-acyl-CoA dehydrogenase: D0C37_03050, D0C37_22690.
6) trans-Tetradec-2-enoyl-CoA <=> (S)-3-Hydroxytetradecanoyl-CoA. (S)-3-Hydroxytetradecanoyl-CoA <=> trans-Tetradec-2-enoyl-CoA + H2O (R04740, EC 4.2.1.17). Catalysed by enoyl-CoA hydratase: D0C37_08455; 3-hydroxyacyl-CoA dehydrogenase / enoyl-CoA hydratase / 3-hydroxybutyryl-CoA epimerase: D0C37_03040.
7) (S)-3-Hydroxytetradecanoyl-CoA <=> 3-Oxotetradecanoyl-CoA. (S)-3-Hydroxytetradecanoyl-CoA + NAD+ <=> 3-Oxotetradecanoyl-CoA + NADH (R04739, EC 1.1.1.35). Catalysed by 3-hydroxyacyl-CoA dehydrogenase / enoyl-CoA hydratase / 3-hydroxybutyryl-CoA epimerase: D0C37_03040.
8) 3-Oxotetradecanoyl-CoA <=> Lauroyl-CoA + Acetyl-CoA. Lauroyl-CoA + Acetyl-CoA <=> CoA + 3-Oxotetradecanoyl-CoA (R03858, EC 2.3.1.16). Catalysed by acetyl-CoA acyltransferase: D0C37_05190.
9) Lauroyl-CoA => 2-trans-Dodecenoyl-CoA. Lauroyl-CoA + FAD <=> 2-trans-Dodecenoyl-CoA + FADH2 (R03857, EC 1.3.3.6, 1.3.8.7, 1.3.8.8). Catalysed by acyl-CoA oxidase: D0C37_13490, D0C37_30895; acyl-CoA dehydrogenase: D0C37_27655; long-chain-acyl-CoA dehydrogenase: D0C37_03050, D0C37_22690.
10) 2-trans-Dodecenoyl-CoA <=> (S)-3-Hydroxydodecanoyl-CoA. (S)-3-Hydroxydodecanoyl-CoA <=> 2-trans-Dodecenoyl-CoA + H2O (R04170, EC 4.2.1.17). Catalysed by enoyl-CoA hydratase: D0C37_08455; 3-hydroxyacyl-CoA dehydrogenase / enoyl-CoA hydratase / 3-hydroxybutyryl-CoA epimerase: D0C37_03040.
11) (S)-3-Hydroxydodecanoyl-CoA <=> 3-Oxododecanoyl-CoA. (S)-3-Hydroxydodecanoyl-CoA + NAD+ <=> 3-Oxododecanoyl-CoA + NADH + H+ (R04741, EC 1.1.1.35). Catalysed by 3-hydroxyacyl-CoA dehydrogenase / enoyl-CoA hydratase / 3-hydroxybutyryl-CoA epimerase: D0C37_03040.
12) 3-Oxododecanoyl-CoA <=> Decanoyl-CoA + Acetyl-CoA. Decanoyl-CoA + Acetyl-CoA <=> CoA + 3-Oxododecanoyl-CoA (R04742, EC 2.3.1.16). Catalysed by acetyl-CoA acyltransferase: D0C37_05190.
13) Decanoyl-CoA => trans-Dec-2-enoyl-CoA. Decanoyl-CoA + FAD <=> trans-Dec-2-enoyl-CoA + FADH2 (R04754, EC 1.3.3.6, 1.3.8.7, 1.3.8.8). Catalysed by acyl-CoA oxidase: D0C37_13490, D0C37_30895; acyl-CoA dehydrogenase: D0C37_27655; long-chain-acyl-CoA dehydrogenase: D0C37_03050, D0C37_22690.
14) trans-Dec-2-enoyl-CoA <=> (S)-Hydroxydecanoyl-CoA. (S)-Hydroxydecanoyl-CoA <=> trans-Dec-2-enoyl-CoA + H2O (R04744, EC 4.2.1.17). Catalysed by enoyl-CoA hydratase: D0C37_08455; 3-hydroxyacyl-CoA dehydrogenase / enoyl-CoA hydratase / 3-hydroxybutyryl-CoA epimerase: D0C37_03040.
15) (S)-Hydroxydecanoyl-CoA <=> 3-Oxodecanoyl-CoA. Reaction R04743. No gene is listed for this step.
16) 3-Oxodecanoyl-CoA <=> Octanoyl-CoA + Acetyl-CoA. Octanoyl-CoA + Acetyl-CoA <=> CoA + 3-Oxodecanoyl-CoA (R03778, EC 2.3.1.16). Catalysed by acetyl-CoA acyltransferase: D0C37_05190.
17) Octanoyl-CoA => trans-Oct-2-enoyl-CoA. Octanoyl-CoA + FAD <=> trans-Oct-2-enoyl-CoA + FADH2 (R03777, EC 1.3.3.6, 1.3.8.7, 1.3.8.8). Catalysed by acyl-CoA oxidase: D0C37_13490, D0C37_30895; acyl-CoA dehydrogenase: D0C37_27655; long-chain-acyl-CoA dehydrogenase: D0C37_03050, D0C37_22690.
18) trans-Oct-2-enoyl-CoA <=> (S)-3-Hydroxyoctanoyl-CoA. (S)-3-Hydroxyoctanoyl-CoA <=> trans-Oct-2-enoyl-CoA + H2O (R04746, EC 4.2.1.17). Catalysed by enoyl-CoA hydratase: D0C37_08455; 3-hydroxyacyl-CoA dehydrogenase / enoyl-CoA hydratase / 3-hydroxybutyryl-CoA epimerase: D0C37_03040.
19) (S)-3-Hydroxyoctanoyl-CoA <=> 3-Oxooctanoyl-CoA. (S)-3-Hydroxyoctanoyl-CoA + NAD+ <=> 3-Oxooctanoyl-CoA + NADH + H+ (R04745, EC 1.1.1.35). Catalysed by 3-hydroxyacyl-CoA dehydrogenase / enoyl-CoA hydratase / 3-hydroxybutyryl-CoA epimerase: D0C37_03040.
20) 3-Oxooctanoyl-CoA <=> Hexanoyl-CoA + Acetyl-CoA. Hexanoyl-CoA + Acetyl-CoA <=> CoA + 3-Oxooctanoyl-CoA (R04747, EC 2.3.1.16). Catalysed by acetyl-CoA acyltransferase: D0C37_05190.
21) Hexanoyl-CoA => trans-Hex-2-enoyl-CoA. Hexanoyl-CoA + FAD <=> trans-Hex-2-enoyl-CoA + FADH2 (R04751, EC 1.3.3.6, 1.3.8.7, 1.3.8.8). Catalysed by acyl-CoA oxidase: D0C37_13490, D0C37_30895; acyl-CoA dehydrogenase: D0C37_27655; long-chain-acyl-CoA dehydrogenase: D0C37_03050, D0C37_22690.
22) trans-Hex-2-enoyl-CoA <=> (S)-Hydroxyhexanoyl-CoA. (S)-Hydroxyhexanoyl-CoA <=> trans-Hex-2-enoyl-CoA + H2O (R04749, EC 4.2.1.17). Catalysed by enoyl-CoA hydratase: D0C37_08455; 3-hydroxyacyl-CoA dehydrogenase / enoyl-CoA hydratase / 3-hydroxybutyryl-CoA epimerase: D0C37_03040.
23) (S)-Hydroxyhexanoyl-CoA <=> 3-Oxohexanoyl-CoA. (S)-Hydroxyhexanoyl-CoA + NAD+ <=> 3-Oxohexanoyl-CoA + NADH + H+ (R04748, EC 1.1.1.35). Catalysed by 3-hydroxyacyl-CoA dehydrogenase / enoyl-CoA hydratase / 3-hydroxybutyryl-CoA epimerase: D0C37_03040.
24) 3-Oxohexanoyl-CoA <=> Butanoyl-CoA + Acetyl-CoA. Acetyl-CoA + Butanoyl-CoA <=> CoA + 3-Oxohexanoyl-CoA (R01177, EC 2.3.1.16, 2.3.1.9). Catalysed by acetyl-CoA C-acetyltransferase: D0C37_02480, D0C37_03045, D0C37_08835, D0C37_11705, D0C37_19565; acetyl-CoA acyltransferase: D0C37_05190.
25) Butanoyl-CoA <=> Crotonoyl-CoA. Butanoyl-CoA + FAD <=> FADH2 + Crotonoyl-CoA (R01175, EC 1.3.3.6, 1.3.8.7). Catalysed by acyl-CoA oxidase: D0C37_13490, D0C37_30895; acyl-CoA dehydrogenase: D0C37_27655.
26) Crotonoyl-CoA <=> (S)-3-Hydroxybutanoyl-CoA. (S)-3-Hydroxybutanoyl-CoA <=> Crotonoyl-CoA + H2O (R03026, EC 4.2.1.17). Catalysed by enoyl-CoA hydratase: D0C37_08455; 3-hydroxyacyl-CoA dehydrogenase / enoyl-CoA hydratase / 3-hydroxybutyryl-CoA epimerase: D0C37_03040.
27) (S)-3-Hydroxybutanoyl-CoA <=> Acetoacetyl-CoA. (S)-3-Hydroxybutanoyl-CoA + NAD+ <=> Acetoacetyl-CoA + NADH + H+ (R01975, EC 1.1.1.35). Catalysed by 3-hydroxyacyl-CoA dehydrogenase / enoyl-CoA hydratase / 3-hydroxybutyryl-CoA epimerase: D0C37_03040.
28) Acetoacetyl-CoA <=> Acetyl-CoA. 2 Acetyl-CoA <=> CoA + Acetoacetyl-CoA (R00238, EC 2.3.1.16, 2.3.1.9). Catalysed by acetyl-CoA C-acetyltransferase: D0C37_02480, D0C37_03045, D0C37_08835, D0C37_11705, D0C37_19565; acetyl-CoA acyltransferase: D0C37_05190.

Fatty acid biosynthesis, initiation (module M00082, partly present):
1) Acetyl-CoA => Malonyl-CoA. ATP + Acetyl-CoA + HCO3- <=> ADP + Orthophosphate + Malonyl-CoA (R00742, EC 6.4.1.2). Catalysed by acetyl-CoA/propionyl-CoA/long-chain acyl-CoA carboxylase, biotin carboxylase, biotin carboxyl carrier protein: D0C37_21705.
2) Malonyl-CoA => Malonyl-[acyl-carrier protein]. Malonyl-CoA + Acyl-carrier protein <=> CoA + Malonyl-[acyl-carrier protein] (R01626, EC 2.3.1.39). Catalysed by [acyl-carrier-protein] S-malonyltransferase: D0C37_24355.
3) From the substrate of step 1: Acetyl-CoA => Acetyl-[acyl-carrier protein]. Reaction R01624. No gene is listed for this step.
4) Acetyl-[acyl-carrier protein] + Malonyl-[acyl-carrier protein] => Acetoacetyl-[acp]. Acetyl-[acyl-carrier protein] + Malonyl-[acyl-carrier protein] <=> Acetoacetyl-[acp] + CO2 + Acyl-carrier protein (R04355, EC 2.3.1.179). Catalysed by 3-oxoacyl-[acyl-carrier-protein] synthase II: D0C37_00105, D0C37_24340.
* Alternative to steps 3-4: Acetyl-CoA + Malonyl-[acyl-carrier protein] => Acetoacetyl-[acp]. Acetyl-CoA + Malonyl-[acyl-carrier protein] <=> Acetoacetyl-[acp] + CoA + CO2 (R10707, EC 2.3.1.180). Catalysed by 3-oxoacyl-[acyl-carrier-protein] synthase III: D0C37_03515, D0C37_24350.

Further reactions:
* Acetoacetyl-[acp] => (3R)-3-Hydroxybutanoyl-[acyl-carrier protein]. (3R)-3-Hydroxybutanoyl-[acyl-carrier protein] + NADP+ <=> Acetoacetyl-[acp] + NADPH + H+ (R04533, EC 1.1.1.100). Catalysed by 3-oxoacyl-[acyl-carrier protein] reductase: D0C37_05985, D0C37_19560, D0C37_24035, D0C37_26960, fabG (D0C37_27050), D0C37_29520, D0C37_29735.
* Butyryl-[acp] + Malonyl-[acyl-carrier protein] => 3-Oxohexanoyl-[acp]. Butyryl-[acp] + Malonyl-[acyl-carrier protein] <=> 3-Oxohexanoyl-[acp] + CO2 + Acyl-carrier protein (R04952, EC 2.3.1.179). Catalysed by 3-oxoacyl-[acyl-carrier-protein] synthase II: D0C37_00105, D0C37_24340.
* 3-Oxohexanoyl-[acp] => (3R)-3-Hydroxyhexanoyl-[acyl-carrier protein]. (3R)-3-Hydroxyhexanoyl-[acyl-carrier protein] + NADP+ <=> 3-Oxohexanoyl-[acp] + NADPH + H+ (R04953, EC 1.1.1.100). Catalysed by 3-oxoacyl-[acyl-carrier protein] reductase: D0C37_05985, D0C37_19560, D0C37_24035, D0C37_26960, fabG, D0C37_29520, D0C37_29735.
* Hexanoyl-[acp] + Malonyl-[acyl-carrier protein] => 3-Oxooctanoyl-[acp]. Hexanoyl-[acp] + Malonyl-[acyl-carrier protein] <=> 3-Oxooctanoyl-[acp] + CO2 + Acyl-carrier protein (R04957, EC 2.3.1.179). Catalysed by 3-oxoacyl-[acyl-carrier-protein] synthase II: D0C37_00105, D0C37_24340.
* 3-Oxooctanoyl-[acp] => (3R)-3-Hydroxyoctanoyl-[acyl-carrier protein]. (3R)-3-Hydroxyoctanoyl-[acyl-carrier protein] + NADP+ <=> 3-Oxooctanoyl-[acp] + NADPH + H+ (R04536, EC 1.1.1.100). Catalysed by 3-oxoacyl-[acyl-carrier protein] reductase: D0C37_05985, D0C37_19560, D0C37_24035, D0C37_26960, fabG, D0C37_29520, D0C37_29735.
* Octanoyl-[acp] + Malonyl-[acyl-carrier protein] => 3-Oxodecanoyl-[acp]. Octanoyl-[acp] + Malonyl-[acyl-carrier protein] <=> 3-Oxodecanoyl-[acp] + CO2 + Acyl-carrier protein (R04960, EC 2.3.1.179). Catalysed by 3-oxoacyl-[acyl-carrier-protein] synthase II: D0C37_00105, D0C37_24340.
* 3-Oxodecanoyl-[acp] => (3R)-3-Hydroxydecanoyl-[acyl-carrier protein]. (3R)-3-Hydroxydecanoyl-[acyl-carrier protein] + NADP+ <=> 3-Oxodecanoyl-[acp] + NADPH (R04534, EC 1.1.1.100). Catalysed by 3-oxoacyl-[acyl-carrier protein] reductase: D0C37_05985, D0C37_19560, D0C37_24035, D0C37_26960, fabG, D0C37_29520, D0C37_29735.
* Decanoyl-[acp] + Malonyl-[acyl-carrier protein] => 3-Oxododecanoyl-[acp]. Decanoyl-[acp] + Malonyl-[acyl-carrier protein] <=> 3-Oxododecanoyl-[acp] + CO2 + Acyl-carrier protein (R04963, EC 2.3.1.179). Catalysed by 3-oxoacyl-[acyl-carrier-protein] synthase II: D0C37_00105, D0C37_24340.
* 3-Oxododecanoyl-[acp] => (3R)-3-Hydroxydodecanoyl-[acyl-carrier protein]. (3R)-3-Hydroxydodecanoyl-[acyl-carrier protein] + NADP+ <=> 3-Oxododecanoyl-[acp] + NADPH + H+ (R04964, EC 1.1.1.100). Catalysed by 3-oxoacyl-[acyl-carrier protein] reductase: D0C37_05985, D0C37_19560, D0C37_24035, D0C37_26960, fabG, D0C37_29520, D0C37_29735.
* Dodecanoyl-[acyl-carrier protein] + Malonyl-[acyl-carrier protein] => 3-Oxotetradecanoyl-[acp]. Dodecanoyl-[acyl-carrier protein] + Malonyl-[acyl-carrier protein] <=> 3-Oxotetradecanoyl-[acp] + CO2 + Acyl-carrier protein (R04726, EC 2.3.1.179). Catalysed by 3-oxoacyl-[acyl-carrier-protein] synthase II: D0C37_00105, D0C37_24340.
* 3-Oxotetradecanoyl-[acp] => (3R)-3-Hydroxytetradecanoyl-[acyl-carrier protein]. (3R)-3-Hydroxytetradecanoyl-[acyl-carrier protein] + NADP+ <=> 3-Oxotetradecanoyl-[acp] + NADPH + H+ (R04566, EC 1.1.1.100). Catalysed by 3-oxoacyl-[acyl-carrier protein] reductase: D0C37_05985, D0C37_19560, D0C37_24035, D0C37_26960, fabG, D0C37_29520, D0C37_29735.
* Tetradecanoyl-[acp] + Malonyl-[acyl-carrier protein] => 3-Oxohexadecanoyl-[acp]. Tetradecanoyl-[acp] + Malonyl-[acyl-carrier protein] <=> 3-Oxohexadecanoyl-[acp] + CO2 + Acyl-carrier protein (R04968, EC 2.3.1.179). Catalysed by 3-oxoacyl-[acyl-carrier-protein] synthase II: D0C37_00105, D0C37_24340.
* 3-Oxohexadecanoyl-[acp] => (3R)-3-Hydroxypalmitoyl-[acyl-carrier protein]. (3R)-3-Hydroxypalmitoyl-[acyl-carrier protein] + NADP+ <=> 3-Oxohexadecanoyl-[acp] + NADPH + H+ (R04543, EC 1.1.1.100). Catalysed by 3-oxoacyl-[acyl-carrier protein] reductase: D0C37_05985, D0C37_19560, D0C37_24035, D0C37_26960, fabG, D0C37_29520, D0C37_29735.
* (6Z,9Z,12Z,15Z,18Z,21Z)-Tetracosahexaenoyl-CoA => (2E,6Z,9Z,12Z,15Z,18Z,21Z)-Tetracosaheptaenoyl-CoA. (6Z,9Z,12Z,15Z,18Z,21Z)-Tetracosahexaenoyl-CoA + Oxygen <=> (2E,6Z,9Z,12Z,15Z,18Z,21Z)-Tetracosaheptaenoyl-CoA + Hydrogen peroxide (R07934, EC 1.3.3.6). Catalysed by acyl-CoA oxidase: D0C37_13490, D0C37_30895.
* (6Z,9Z,12Z,15Z,18Z)-Tetracosapentaenoyl-CoA => (2E,6Z,9Z,12Z,15Z,18Z)-Tetracosahexaenoyl-CoA. (6Z,9Z,12Z,15Z,18Z)-Tetracosapentaenoyl-CoA + Oxygen <=> (2E,6Z,9Z,12Z,15Z,18Z)-Tetracosahexaenoyl-CoA + Hydrogen peroxide (R07950, EC 1.3.3.6). Catalysed by acyl-CoA oxidase: D0C37_13490, D0C37_30895.
* Hexadecanoic acid => Palmitoyl-CoA. ATP + Hexadecanoic acid + CoA <=> AMP + Palmitoyl-CoA + Diphosphate (R01280, EC 6.2.1.3). Catalysed by long-chain-fatty-acid---CoA ligase: D0C37_03245, D0C37_03545, D0C37_19570, D0C37_23610, D0C37_25595, D0C37_27645.
* Hexadecanoyl-[acp] => 3-Oxostearoyl-[acp]. Hexadecanoyl-[acp] + Malonyl-[acyl-carrier protein] <=> 3-Oxostearoyl-[acp] + Acyl-carrier protein + CO2 (R07762, EC 2.3.1.179). Catalysed by 3-oxoacyl-[acyl-carrier-protein] synthase II: D0C37_00105, D0C37_24340.
* 3-Oxostearoyl-[acp] => (3R)-3-Hydroxyoctadecanoyl-[acyl-carrier protein]. 3-Oxostearoyl-[acp] + NADPH + H+ <=> (3R)-3-Hydroxyoctadecanoyl-[acyl-carrier protein] + NADP+ (R07763, EC 1.1.1.100). Catalysed by 3-oxoacyl-[acyl-carrier protein] reductase: D0C37_05985, D0C37_19560, D0C37_24035, D0C37_26960, fabG, D0C37_29520, D0C37_29735.
* Links Octadecanoyl-[acyl-carrier protein] and Oleoyl-[acyl-carrier protein]. Octadecanoyl-[acyl-carrier protein] + 2 Reduced ferredoxin + Oxygen + 2 H+ <=> Oleoyl-[acyl-carrier protein] + 2 Oxidized ferredoxin + 2 H2O (R03370, EC 1.14.19.2). Catalysed by acyl-[acyl-carrier protein] desaturase: D0C37_03120.
* Links Stearoyl-CoA and Oleoyl-CoA. Stearoyl-CoA + 2 Ferrocytochrome b5 + Oxygen + 2 H+ <=> Oleoyl-CoA + 2 Ferricytochrome b5 + 2 H2O (R02222, EC 1.14.19.1). Catalysed by stearoyl-CoA desaturase (Delta-9 desaturase): D0C37_12070.
* Links Stearoyl-CoA and Oleoyl-CoA. Stearoyl-CoA + NADPH + H+ + Oxygen <=> Oleoyl-CoA + NADP+ + 2 H2O (R12048, EC 1.14.19.-). Catalysed by NADPH-dependent stearoyl-CoA 9-desaturase: D0C37_00300; stearoyl-CoA 9-desaturase NADPH oxidoreductase: D0C37_00295.

Modules complete in this genome:
* beta-Oxidation, acyl-CoA synthesis (M00086)
* beta-Oxidation (M00087)
